# Pyruvate metabolism - Variovorax sp. EBFNA2
KEGG pathway vae00620
Organism: Variovorax sp. EBFNA2 (Prokaryotes > Bacteria > Betaproteobacteria > Variovorax)
Genes are placed on KEGG's reference pathway by orthology. The organism may not use every step.
Only part of this genome's gene assignments is listed here.
Class: Metabolism > Carbohydrate metabolism

[Pyruvate oxidation, pyruvate => acetyl-CoA (module M00307, complete in this genome)]
Step 1: Pyruvate + Thiamin diphosphate => 2-(alpha-Hydroxyethyl)thiamine diphosphate. Pyruvate + Thiamin diphosphate <=> 2-(alpha-Hydroxyethyl)thiamine diphosphate + CO2 (R00014, EC 1.2.4.1). Catalysed by pyruvate dehydrogenase E1 component: aceE (RZE79_18710), mdeB (RZE79_29705).
Step 2: 2-(alpha-Hydroxyethyl)thiamine diphosphate + Enzyme N6-(lipoyl)lysine <=> [Dihydrolipoyllysine-residue acetyltransferase] S-acetyldihydrolipoyllysine + Thiamin diphosphate (R03270, EC 1.2.4.1). Catalysed by pyruvate dehydrogenase E1 component: aceE, mdeB.
Step 3: [Dihydrolipoyllysine-residue acetyltransferase] S-acetyldihydrolipoyllysine <=> Acetyl-CoA + Enzyme N6-(dihydrolipoyl)lysine. Acetyl-CoA + Enzyme N6-(dihydrolipoyl)lysine <=> CoA + [Dihydrolipoyllysine-residue acetyltransferase] S-acetyldihydrolipoyllysine (R02569, EC 2.3.1.12). Catalysed by pyruvate dehydrogenase E2 component (dihydrolipoyllysine-residue acetyltransferase): aceF (RZE79_18705).
* Alternative to steps 1-3: Pyruvate => Acetyl-CoA. Pyruvate + CoA + NAD+ <=> Acetyl-CoA + CO2 + NADH + H+ (R00209, EC 1.2.1.104). Catalysed by pyruvate dehydrogenase E1 component: aceE, mdeB; dihydrolipoyl dehydrogenase: lpdA (RZE79_18645), lpdA (RZE79_18695); pyruvate dehydrogenase E2 component (dihydrolipoyllysine-residue acetyltransferase): aceF.
Step 4: Enzyme N6-(dihydrolipoyl)lysine <=> Enzyme N6-(lipoyl)lysine. Enzyme N6-(dihydrolipoyl)lysine + NAD+ <=> Enzyme N6-(lipoyl)lysine + NADH + H+ (R07618, EC 1.8.1.4). Catalysed by dihydrolipoyl dehydrogenase: lpdA.

[CAM (Crassulacean acid metabolism), dark (module M00168, complete in this genome)]
Step 1: Phosphoenolpyruvate + CO2 => Oxaloacetate. Orthophosphate + Oxaloacetate <=> H2O + Phosphoenolpyruvate + CO2 (R00345, EC 4.1.1.31). Catalysed by phosphoenolpyruvate carboxylase: ppc (RZE79_23960).
Step 2: Oxaloacetate <=> (S)-Malate. (S)-Malate + NAD+ <=> Oxaloacetate + NADH + H+ (R00342, EC 1.1.1.37). Catalysed by malate dehydrogenase: RZE79_23640.

[Further reactions]
* Acetyl phosphate <=> Acetate. ATP + Acetate <=> ADP + Acetyl phosphate (R00315, EC 2.7.2.1). Catalysed by acetate kinase: RZE79_31245.
* Phosphoenolpyruvate => Pyruvate. ATP + Pyruvate <=> ADP + Phosphoenolpyruvate (R00200, EC 2.7.1.40). Catalysed by pyruvate kinase: pyk (RZE79_29485).
* Acetyl phosphate => Acetate. Acetyl phosphate + H2O <=> Acetate + Orthophosphate (R00317, EC 3.6.1.7). Catalysed by acylphosphatase: RZE79_27175.
* Acetate <=> Acetyl-CoA. ATP + Acetate + CoA <=> ADP + Acetyl-CoA + Orthophosphate (R00229, EC 6.2.1.13). Catalysed by acetate---CoA ligase (ADP-forming): RZE79_16075, RZE79_26875.
* Acetate <=> Acetyl adenylate. ATP + Acetate <=> Diphosphate + Acetyl adenylate (R00316, EC 6.2.1.1). Catalysed by acetyl-CoA synthetase: acs (RZE79_13875), RZE79_19615, acs (RZE79_30585), acs (RZE79_32375).
* Acetyl adenylate <=> Acetyl-CoA. Acetyl adenylate + CoA <=> AMP + Acetyl-CoA (R00236, EC 6.2.1.1). Catalysed by acetyl-CoA synthetase: acs, RZE79_19615.
* Acetyl-CoA => Acetoacetyl-CoA. 2 Acetyl-CoA <=> CoA + Acetoacetyl-CoA (R00238, EC 2.3.1.9). Catalysed by acetyl-CoA C-acetyltransferase: RZE79_26740, RZE79_26795.
* Acetyl-CoA => (S)-Malate. (S)-Malate + CoA <=> Acetyl-CoA + H2O + Glyoxylate (R00472, EC 2.3.3.9). Catalysed by malate synthase: RZE79_02475.
* Acetyl-CoA => Malonyl-CoA. ATP + Acetyl-CoA + HCO3- <=> ADP + Orthophosphate + Malonyl-CoA (R00742, EC 6.4.1.2). Catalysed by acetyl-CoA carboxylase carboxyl transferase subunit beta: accD (RZE79_23730).
* (R)-Lactate => Pyruvate. (R)-Lactate + 2 Ferricytochrome c <=> Pyruvate + 2 Ferrocytochrome c + 2 H+ (R00197, EC 1.1.2.4). Catalysed by D-lactate dehydrogenase (cytochrome): RZE79_00290.
* Phosphoenolpyruvate => Pyruvate. Nucleoside triphosphate + Pyruvate <=> NDP + Phosphoenolpyruvate (R02320, EC 2.7.1.40). Catalysed by pyruvate kinase: pyk.
* (S)-Malate <=> Fumarate. (S)-Malate <=> Fumarate + H2O (R01082, EC 4.2.1.2). Catalysed by fumarate hydratase, class II: fumC (RZE79_13855).
* Acetaldehyde <=> Acetyl-CoA. Acetaldehyde + CoA + NAD+ <=> Acetyl-CoA + NADH + H+ (R00228, EC 1.2.1.10). Catalysed by acetaldehyde/propanal dehydrogenase: RZE79_18245.
* Acetaldehyde <=> Acetate. Acetaldehyde + NADP+ + H2O <=> Acetate + NADPH + H+ (R00711, EC 1.2.1.-). Catalysed by aldehyde dehydrogenase: adh (RZE79_12170), adh (RZE79_30590).
* Ethanol <=> Acetaldehyde. Ethanol + NAD+ <=> Acetaldehyde + NADH + H+ (R00754, EC 1.1.1.1). Catalysed by alcohol dehydrogenase, propanol-preferring: RZE79_31040, RZE79_33035, adhP (RZE79_33095).
* (R)-S-Lactoylglutathione => (R)-Lactate. (R)-S-Lactoylglutathione + H2O <=> Glutathione + (R)-Lactate (R01736, EC 3.1.2.6). Catalysed by hydroxyacylglutathione hydrolase: gloB (RZE79_17315).

[Modules complete in this genome]
* CAM (Crassulacean acid metabolism), dark (M00168)
* Pyruvate oxidation, pyruvate => acetyl-CoA (M00307)
